One subsystem of AGORA2 Salmonella enterica subsp enterica serovar Anatum str 06 0532, a genome-scale metabolic model of Salmonella enterica subsp enterica serovar Anatum str 06 0532, version 2.01: 29 reactions and 58 genes.

reaction | equation | compartment | EC | gene rule | PMID
ATP:D-allose 6-phosphotransferase | D-Allose + ATP <=> ADP + D-Allose 6-phosphate + H+ | cytosol | - | WP_001580511.1 | -
alpha-D-mannosyl-3-phosphoglycerate phosphohydrolase | 2-(alpha-D-Mannosyl)-3-phosphoglycerate + H2O <=> H+ + 2(alpha-D-Mannosyl)-D-glycerate + phosphate | cytosol | - | WP_000127031.1 | -
ATP:erythritol 4-phosphotransferase | ATP + Erythritol <=> ADP + D-Erythritol 4-phosphate | cytosol | - | L089_RS0101900 or WP_000136808.1 | -
Fructose-2, 6-Bisphosphate 2-Phosphatase | beta-D-fructofuranose 2,6-bisphosphate(4-) + H2O => D-Fructose 6-phosphate + phosphate | cytosol | 3.1.3.46 | L089_RS0113685 or L089_RS0102000 | -
ADP:D-fructose-6-phosphate 1-phosphotransferase | ADP + D-Fructose 6-phosphate <=> AMP + D-Fructose 1,6-bisphosphate + H+ | cytosol | - | WP_023243435.1 or WP_023243565.1 or WP_000844728.1 or L089_RS0110685 or WP_024155488.1 or L089_RS0104010 | -
mannitol-1-phosphate 5-dehydrogenase | D-Mannitol 1-phosphate + NAD+ <=> D-Fructose 6-phosphate + H+ + NADH | cytosol | 1.1.1.17 | (WP_000645391.1 or L089_RS0111255) or (L089_RS0111255 or WP_000645391.1) | -
Mannose-6-Phosphate Isomerase | D-Mannose 6-phosphate <=> D-Fructose 6-phosphate | cytosol | 5.3.1.8 | WP_023243584.1 or L089_RS0120270 or L089_RS0102915 or L089_RS0101825 or L089_RS0102835 | -
sorbitol-6-phosphate dehydrogenase | NAD+ + D-Sorbitol 6-phosphate <=> D-Fructose 6-phosphate + H+ + NADH | cytosol | 1.1.1.140 | L089_RS0120765 or L089_RS0120765 | -
L-fucose isomerase | L-fucose <=> L-fuculose | cytosol | 5.3.1.25 | WP_024155631.1 or L089_RS0121480 | -
L-fuculokinase | ATP + L-fuculose => ADP + L-Fuculose 1-phosphate + H+ | cytosol | 2.7.1.51 | L089_RS0121485 or WP_021294469.1 | -
L-fuculose 1-phosphate aldolase | L-Fuculose 1-phosphate <=> Dihydroxyacetone phosphate + (S)-lactaldehyde | cytosol | 4.1.2.17 | L089_RS0121470 or L089_RS0106545 | -
D-Fructose 1-Phosphate D-Glyceraldehyde-3-Phosphate-Lyase | D-Fructose 1-phosphate <=> Dihydroxyacetone phosphate + D-Glyceraldehyde | cytosol | 4.1.2.13 | L089_RS0121945 | -
Rhamnulose-1-phosphate aldolase | L-Rhamnulose 1-phosphate <=> Dihydroxyacetone phosphate + (S)-lactaldehyde | cytosol | 4.1.2.19 | L089_RS0101690 or WP_001179685.1 | -
Triokinase | ATP + D-Glyceraldehyde => ADP + Glyceraldehyde 3-phosphate + H+ | cytosol | 2.7.1.28 | L089_RS0115350 or L089_RS0113835 or WP_000706384.1 or WP_000706327.1 or L089_RS0121400 | -
Fucokinase | ATP + L-fucose => ADP + L-Fucose 1-phosphate + H+ | cytosol | 2.7.1.52 | L089_RS0103420 or WP_000091249.1 | -
Mannose-1-Phosphate Guanylyltransferase (GDP) | GDP + H+ + D-Mannose 1-phosphate => GDP-alpha-D-mannose(2-) + phosphate | cytosol | 2.7.7.22 | (L089_RS0102835 or L089_RS0102915) or (L089_RS0102915 or L089_RS0102835) | -
GDP-D-Mannose Dehydratase | GDP-alpha-D-mannose(2-) => GDP-4-dehydro-6-deoxy-alpha-D-mannose(2-) + H2O | cytosol | 4.2.1.47 | L089_RS0102935 or WP_000048160.1 | -
GDP-L-Fucose Synthase | GDP-4-dehydro-6-deoxy-alpha-D-mannose(2-) + H+ + NADPH => GDP-L-fucose(2-) + NADP+ | cytosol | 1.1.1.271 | L089_RS0102930 | -
Alpha-galactosidase (EC 3.2.1.22) | H2O + mannotriose (beta-1,4) <=> D-Galactose + Melibiose | cytosol | 3.2.1.22 | L089_RS0100745 | -
mannitol:NAD+ 1-oxidoreductase | D-Mannitol + NAD+ <=> H+ + D-Mannose + NADH | cytosol | - | WP_000965536.1 | -
Hexokinase (D-Mannose:ATP) | ATP + D-Mannose => ADP + H+ + D-Mannose 6-phosphate | cytosol | 2.7.1.1, 2.7.1.7 | - | -
Phosphomannomutase | D-Mannose 1-phosphate <=> D-Mannose 6-phosphate | cytosol | 5.4.2.8 | L089_RS0102830 or L089_RS0102910 or WP_023244039.1 | -
L-rhamnose isomerase | L-Rhamnose <=> L-Rhamnulose | cytosol | 5.3.1.14 | (L089_RS0101695 or WP_000211471.1) or (WP_000211471.1 or L089_RS0101695) | -
rhamnulokinase | ATP + L-Rhamnulose => ADP + H+ + L-Rhamnulose 1-phosphate | cytosol | 2.7.1.5 | WP_023243563.1 or L089_RS0101700 | -
D-Sorbitol Dehydrogenase (D-Fructose Producing) | NAD+ + D-glucitol => D-Fructose + H+ + NADH | cytosol | 1.1.1.14, 1.1.1.15 | - | -
Hexokinase (D-Fructose:ATP) | ATP + D-Fructose => ADP + D-Fructose 6-phosphate + H+ | cytosol | 2.7.1.1, 2.7.1.4 | L089_RS0101800 or WP_001219265.1 | -
Ketohexokinase | ATP + D-Fructose => ADP + D-Fructose 1-phosphate + H+ | cytosol | 2.7.1.3 | L089_RS0104055 | -
xylose isomerase | D-glucose <=> D-Fructose | cytosol | 5.3.1.5 | (L089_RS0111385 or WP_001149561.1) or (WP_000790028.1 or L089_RS0105795) | -
salicylaldehyde:NAD+ oxidoreductase | H2O + NAD+ + Salicylaldehyde <=> 2 H+ + NADH + Salicylic acid, o-Hydroxybenzoic acid | cytosol | - | WP_000799937.1 or L089_RS0111985 or WP_001289138.1 | -

Genes: WP_001580511.1, WP_023243435.1, WP_023243565.1, WP_000844728.1, L089_RS0110685, WP_024155488.1, L089_RS0104010, WP_000127031.1, L089_RS0101900, WP_000136808.1, L089_RS0121945, L089_RS0113685, L089_RS0102000, WP_024155631.1, L089_RS0121480, L089_RS0121485, WP_021294469.1, L089_RS0121470, L089_RS0106545, L089_RS0103420, WP_000091249.1, L089_RS0102930, L089_RS0102935, WP_000048160.1, L089_RS0101800, WP_001219265.1, L089_RS0104055, WP_000645391.1, L089_RS0111255, L089_RS0102835, L089_RS0102915, WP_023243584.1, L089_RS0120270, L089_RS0101825, L089_RS0100745, WP_000965536.1, L089_RS0102830, L089_RS0102910, WP_023244039.1, L089_RS0101695, WP_000211471.1, WP_023243563.1, L089_RS0101700, L089_RS0101690, WP_001179685.1, L089_RS0120765, WP_000799937.1, L089_RS0111985, WP_001289138.1, L089_RS0115350, L089_RS0113835, WP_000706384.1, WP_000706327.1, L089_RS0121400, L089_RS0111385, WP_001149561.1, WP_000790028.1, L089_RS0105795

Subsystem: Fructose and mannose metabolism